AGORA 1.03 Lautropia mirabilis ATCC 51599: Purine synthesis
Organism: Lautropia mirabilis ATCC 51599
11 reactions and 10 genes.

1. adenylsuccinate lyase, EC 4.3.2.2
   N6-(1,2-Dicarboxyethyl)-AMP ⇌ AMP + Fumarate  (cytosol)
   Genes: 887898.3.peg.471

2. adenylosuccinate lyase, EC 4.3.2.2
   (S)-2-[5-Amino-1-(5-phospho-D-ribosyl)imidazole-4-carboxamido]succinate ⇌ 5-Amino-1-(5-Phospho-D-ribosyl)imidazole-4-carboxamide + Fumarate  (cytosol)
   Genes: 887898.3.peg.471

3. Phosphoribosylaminoimidazolecarboxamide Formyltransferase, EC 2.1.2.3
   10-Formyltetrahydrofolate + 5-Amino-1-(5-Phospho-D-ribosyl)imidazole-4-carboxamide ⇌ 5-Formamido-1-(5-phospho-D-ribosyl)imidazole-4-carboxamide + 5,6,7,8-Tetrahydrofolate  (cytosol)
   Genes: 887898.3.peg.138

4. IMP Cyclohydrolase, EC 2.1.2.3, 3.5.4.10
   Water + IMP ⇌ 5-Formamido-1-(5-phospho-D-ribosyl)imidazole-4-carboxamide  (cytosol)
   Genes: 887898.3.peg.138

5. Glutamine Phosphoribosyldiphosphate Amidotransferase, EC 2.4.2.14
   L-glutamine + Water + 5-Phospho-alpha-D-ribose 1-diphosphate → L-glutamate(1-) + Diphosphate + 5-Phospho-beta-D-ribosylamine  (cytosol)
   Genes: 887898.3.peg.2113

6. phosphoribosylglycinamide synthetase
   ATP + Glycine + 5-Phospho-beta-D-ribosylamine → ADP + N1-(5-Phospho-D-ribosyl)glycinamide + proton + hydrogenphosphate  (cytosol)
   Genes: 887898.3.peg.2490

7. phosphoribosylglycinamide formyltransferase, irreversible
   10-Formyltetrahydrofolate + N1-(5-Phospho-D-ribosyl)glycinamide → N2-Formyl-N1-(5-phospho-D-ribosyl)glycinamide + proton + 5,6,7,8-Tetrahydrofolate  (cytosol)
   Genes: 887898.3.peg.356

8. Phosphoribosylformylglycinamidine Synthase, EC 6.3.5.3
   ATP + N2-Formyl-N1-(5-phospho-D-ribosyl)glycinamide + L-glutamine + Water → ADP + 2-(Formamido)-N1-(5-phospho-D-ribosyl)acetamidine + L-glutamate(1-) + proton + hydrogenphosphate  (cytosol)
   Genes: 887898.3.peg.995

9. phosphoribosylaminoimidazole synthase, EC 6.3.3.1
   ATP + 2-(Formamido)-N1-(5-phospho-D-ribosyl)acetamidine → ADP + 5-amino-1-(5-phospho-D-ribosyl)imidazole + 2 proton + hydrogenphosphate  (cytosol)
   Genes: 887898.3.peg.2573

10. Phosphoribosylaminoimidazole carboxylase
   5-amino-1-(5-phospho-D-ribosyl)imidazole + ATP + Bicarbonate → 5-amino-1-(5-phospho-D-ribosyl)imidazole-4-carboxylate + ADP + proton + hydrogenphosphate  (cytosol)
   Genes: 887898.3.peg.246 or 887898.3.peg.247

11. phosphoribosylaminoimidazolesuccinocarboxamide synthase, EC 6.3.2.6
   5-amino-1-(5-phospho-D-ribosyl)imidazole-4-carboxylate + L-aspartate(1-) + ATP → (S)-2-[5-Amino-1-(5-phospho-D-ribosyl)imidazole-4-carboxamido]succinate + ADP + proton + hydrogenphosphate  (cytosol)
   Genes: 887898.3.peg.245

Genes: 887898.3.peg.471, 887898.3.peg.138, 887898.3.peg.246, 887898.3.peg.247, 887898.3.peg.356, 887898.3.peg.2113, 887898.3.peg.2490, 887898.3.peg.2573, 887898.3.peg.245, 887898.3.peg.995